Biosynthesis of secondary metabolites - Capsicum annuum (peppers) (part 2 of 5)
KEGG pathway cann01110
Organism: Capsicum annuum (peppers) (Eukaryotes > Plants > Eudicots > Nightshade family)
Projected from a reference pathway through KEGG orthologs, so not all of it need apply to this organism.

[Riboflavin biosynthesis, plants and bacteria, GTP => riboflavin/FMN/FAD (module M00125, complete in this genome)]
Step 8: Riboflavin <=> FMN. ATP + Riboflavin <=> ADP + FMN (R00549, EC 2.7.1.26). Catalysed by riboflavin kinase / FMN hydrolase: 107856184, 107859469.
Step 9: FMN <=> FAD. ATP + FMN <=> Diphosphate + FAD (R00161, EC 2.7.7.2). Catalysed by FAD synthetase: 107870373.

[C5 isoprenoid biosynthesis, non-mevalonate pathway (module M00096, complete in this genome)]
Step 1: D-Glyceraldehyde 3-phosphate + Pyruvate <=> 1-Deoxy-D-xylulose 5-phosphate. Pyruvate + D-Glyceraldehyde 3-phosphate <=> 1-Deoxy-D-xylulose 5-phosphate + CO2 (R05636, EC 2.2.1.7). Catalysed by 1-deoxy-D-xylulose-5-phosphate synthase: 107850768, 107852315, 107852342.
Step 2: 1-Deoxy-D-xylulose 5-phosphate <=> 2-C-Methyl-D-erythritol 4-phosphate. 2-C-Methyl-D-erythritol 4-phosphate + NADP+ <=> 1-Deoxy-D-xylulose 5-phosphate + NADPH + H+ (R05688, EC 1.1.1.267). Catalysed by 1-deoxy-D-xylulose-5-phosphate reductoisomerase: 107862389.
Step 3: 2-C-Methyl-D-erythritol 4-phosphate <=> 4-(Cytidine 5'-diphospho)-2-C-methyl-D-erythritol. 2-C-Methyl-D-erythritol 4-phosphate + CTP <=> 4-(Cytidine 5'-diphospho)-2-C-methyl-D-erythritol + Diphosphate (R05633, EC 2.7.7.60). Catalysed by 2-C-methyl-D-erythritol 4-phosphate cytidylyltransferase: 107839798.
Step 4: 4-(Cytidine 5'-diphospho)-2-C-methyl-D-erythritol <=> 2-Phospho-4-(cytidine 5'-diphospho)-2-C-methyl-D-erythritol. 4-(Cytidine 5'-diphospho)-2-C-methyl-D-erythritol + ATP <=> 2-Phospho-4-(cytidine 5'-diphospho)-2-C-methyl-D-erythritol + ADP (R05634, EC 2.7.1.148). Catalysed by 4-diphosphocytidyl-2-C-methyl-D-erythritol kinase: 107875745, 124890251.
Step 5: 2-Phospho-4-(cytidine 5'-diphospho)-2-C-methyl-D-erythritol <=> 2-C-Methyl-D-erythritol 2,4-cyclodiphosphate. 2-Phospho-4-(cytidine 5'-diphospho)-2-C-methyl-D-erythritol <=> 2-C-Methyl-D-erythritol 2,4-cyclodiphosphate + CMP (R05637, EC 4.6.1.12). Catalysed by 2-C-methyl-D-erythritol 2,4-cyclodiphosphate synthase: 107864504.
Step 6: 2-C-Methyl-D-erythritol 2,4-cyclodiphosphate <=> 1-Hydroxy-2-methyl-2-butenyl 4-diphosphate. 2-C-Methyl-D-erythritol 2,4-cyclodiphosphate + 2 Reduced ferredoxin <=> 1-Hydroxy-2-methyl-2-butenyl 4-diphosphate + H2O + 2 Oxidized ferredoxin (R08689, EC 1.17.7.1). Catalysed by (E)-4-hydroxy-3-methylbut-2-enyl-diphosphate synthase: 107847536. Alternatively: 1-Hydroxy-2-methyl-2-butenyl 4-diphosphate + H2O + Oxidized flavodoxin <=> 2-C-Methyl-D-erythritol 2,4-cyclodiphosphate + Reduced flavodoxin (R10859, EC 1.17.7.3). Catalysed by (E)-4-hydroxy-3-methylbut-2-enyl-diphosphate synthase: 107847536.
Step 7: 1-Hydroxy-2-methyl-2-butenyl 4-diphosphate <=> Isopentenyl diphosphate. 1-Hydroxy-2-methyl-2-butenyl 4-diphosphate + 2 Reduced ferredoxin + 2 H+ <=> Isopentenyl diphosphate + 2 Oxidized ferredoxin + H2O (R05884, EC 1.17.7.4). Catalysed by 4-hydroxy-3-methylbut-2-en-1-yl diphosphate reductase: 107840382.
Step 8: Isopentenyl diphosphate <=> Dimethylallyl diphosphate (R01123, EC 5.3.3.2). Catalysed by isopentenyl-diphosphate Delta-isomerase: 107850585, 107871417, 107871418.

[Lysine biosynthesis, DAP aminotransferase pathway, aspartate => lysine (module M00527, complete in this genome)]
Step 1: L-Aspartate <=> 4-Phospho-L-aspartate. ATP + L-Aspartate <=> ADP + 4-Phospho-L-aspartate (R00480, EC 2.7.2.4). Catalysed by aspartate kinase: 107838766; bifunctional aspartokinase / homoserine dehydrogenase 1: 107867926, 107879648.
Step 2: 4-Phospho-L-aspartate <=> L-Aspartate 4-semialdehyde. L-Aspartate 4-semialdehyde + Orthophosphate + NADP+ <=> 4-Phospho-L-aspartate + NADPH + H+ (R02291, EC 1.2.1.11). Catalysed by aspartate-semialdehyde dehydrogenase: 107838765.
Step 3: L-Aspartate 4-semialdehyde <=> (2S,4S)-4-Hydroxy-2,3,4,5-tetrahydrodipicolinate. L-Aspartate 4-semialdehyde + Pyruvate <=> (2S,4S)-4-Hydroxy-2,3,4,5-tetrahydrodipicolinate + H2O (R10147, EC 4.3.3.7). Catalysed by 4-hydroxy-tetrahydrodipicolinate synthase: 107843706, 107868126.
Step 4: (2S,4S)-4-Hydroxy-2,3,4,5-tetrahydrodipicolinate <=> 2,3,4,5-Tetrahydrodipicolinate. 2,3,4,5-Tetrahydrodipicolinate + NAD+ + H2O <=> (2S,4S)-4-Hydroxy-2,3,4,5-tetrahydrodipicolinate + NADH + H+ (R04198, EC 1.17.1.8). Catalysed by 4-hydroxy-tetrahydrodipicolinate reductase: 107855249. Alternatively: 2,3,4,5-Tetrahydrodipicolinate + NADP+ + H2O <=> (2S,4S)-4-Hydroxy-2,3,4,5-tetrahydrodipicolinate + NADPH + H+ (R04199, EC 1.17.1.8). Catalysed by 4-hydroxy-tetrahydrodipicolinate reductase: 107855249.
Step 5: 2,3,4,5-Tetrahydrodipicolinate <=> LL-2,6-Diaminoheptanedioate. LL-2,6-Diaminoheptanedioate + 2-Oxoglutarate <=> 2,3,4,5-Tetrahydrodipicolinate + L-Glutamate + H2O (R07613, EC 2.6.1.83). Catalysed by LL-diaminopimelate aminotransferase: 107842973, 107852288, 107875756.
Step 6: LL-2,6-Diaminoheptanedioate <=> meso-2,6-Diaminoheptanedioate (R02735, EC 5.1.1.7). Catalysed by diaminopimelate epimerase: 107843013.
Step 7: meso-2,6-Diaminoheptanedioate <=> L-Lysine. meso-2,6-Diaminoheptanedioate <=> L-Lysine + CO2 (R00451, EC 4.1.1.20). Catalysed by diaminopimelate decarboxylase: 107840425.

[Ascorbate biosynthesis, plants, fructose-6P => ascorbate (module M00114, complete in this genome)]
Step 1: D-Fructose 6-phosphate <=> D-Mannose 6-phosphate. D-Mannose 6-phosphate <=> D-Fructose 6-phosphate (R00772, EC 5.3.1.8). Catalysed by mannose-6-phosphate isomerase: 107858573, 107860056, 107868129.
Step 2: D-Mannose 6-phosphate <=> D-Mannose 1-phosphate (R01818, EC 5.4.2.8). Catalysed by phosphomannomutase: 107839408.
Step 3: D-Mannose 1-phosphate <=> GDP-mannose. GTP + D-Mannose 1-phosphate <=> Diphosphate + GDP-mannose (R00885, EC 2.7.7.13). Catalysed by mannose-1-phosphate guanylyltransferase: 107842837, 107862445, 107863569.
Step 4: GDP-mannose <=> GDP-L-galactose (R00889, EC 5.1.3.18). Catalysed by GDP-D-mannose 3', 5'-epimerase: 107839422, 107864663.
Step 5: GDP-L-galactose <=> beta-L-Galactose 1-phosphate. GDP-L-galactose + D-Mannose 1-phosphate <=> beta-L-Galactose 1-phosphate + GDP-mannose (R07678, EC 2.7.7.69). Catalysed by GDP-L-galactose phosphorylase: 107860116, 107875751.
Step 6: beta-L-Galactose 1-phosphate <=> L-Galactose. beta-L-Galactose 1-phosphate + H2O <=> L-Galactose + Orthophosphate (R07674, EC 3.1.3.93). Catalysed by inositol-phosphate phosphatase / L-galactose 1-phosphate phosphatase: 107851391, 107870111; inositol-phosphate phosphatase / L-galactose 1-phosphate phosphatase / histidinol-phosphatase: 107840437.
Step 7: L-Galactose <=> L-Galactono-1,4-lactone. L-Galactose + NAD+ <=> L-Galactono-1,4-lactone + NADH + H+ (R07675, EC 1.1.1.316). Catalysed by L-galactose dehydrogenase: 107840121.
Step 8: L-Galactono-1,4-lactone <=> Ascorbate. L-Galactono-1,4-lactone + 2 Ferricytochrome c <=> Ascorbate + 2 Ferrocytochrome c + 2 H+ (R00640, EC 1.3.2.3). Catalysed by L-galactono-1,4-lactone dehydrogenase: 107843896.

[Gibberellin A12 biosynthesis, plants, GAPP => GA12 (module M00927, complete in this genome)]
Step 1: Geranylgeranyl diphosphate <=> ent-Copalyl diphosphate (R02068, EC 5.5.1.13). Catalysed by ent-copalyl diphosphate synthase: 107874554.
Step 2: ent-Copalyl diphosphate <=> ent-Kaurene. ent-Copalyl diphosphate <=> ent-Kaurene + Diphosphate (R05092, EC 4.2.3.19). Catalysed by ent-kaurene synthase: 107878924.
Step 3: ent-Kaurene <=> Kaur-16-en-18-ol. ent-Kaurene + [Reduced NADPH---hemoprotein reductase] + Oxygen <=> Kaur-16-en-18-ol + [Oxidized NADPH---hemoprotein reductase] + H2O (R06291, EC 1.14.14.86). Catalysed by ent-kaurene oxidase: 107867102.
Step 4: Kaur-16-en-18-ol <=> Kaur-16-en-18-al. Kaur-16-en-18-ol + [Reduced NADPH---hemoprotein reductase] + Oxygen <=> Kaur-16-en-18-al + [Oxidized NADPH---hemoprotein reductase] + 2 H2O (R06292, EC 1.14.14.86). Catalysed by ent-kaurene oxidase: 107867102.
Step 5: Kaur-16-en-18-al <=> Kaur-16-en-18-oic acid. Kaur-16-en-18-al + [Reduced NADPH---hemoprotein reductase] + Oxygen <=> Kaur-16-en-18-oic acid + [Oxidized NADPH---hemoprotein reductase] + H2O (R06293, EC 1.14.14.86). Catalysed by ent-kaurene oxidase: 107867102.
Step 6: Kaur-16-en-18-oic acid <=> ent-7alpha-Hydroxykaur-16-en-19-oic acid. Kaur-16-en-18-oic acid + [Reduced NADPH---hemoprotein reductase] + Oxygen <=> ent-7alpha-Hydroxykaur-16-en-19-oic acid + [Oxidized NADPH---hemoprotein reductase] + H2O (R06294, EC 1.14.14.107). Catalysed by ent-kaurenoic acid monooxygenase: 107844151, 107874876.
Step 7: ent-7alpha-Hydroxykaur-16-en-19-oic acid <=> Gibberellin A12 aldehyde. ent-7alpha-Hydroxykaur-16-en-19-oic acid + [Reduced NADPH---hemoprotein reductase] + Oxygen <=> Gibberellin A12 aldehyde + [Oxidized NADPH---hemoprotein reductase] + 2 H2O (R06295, EC 1.14.14.107). Catalysed by ent-kaurenoic acid monooxygenase: 107844151, 107874876.
Step 8: Gibberellin A12 aldehyde <=> Gibberellin A12. Gibberellin A12 aldehyde + [Reduced NADPH---hemoprotein reductase] + Oxygen <=> Gibberellin A12 + [Oxidized NADPH---hemoprotein reductase] + H2O (R06297, EC 1.14.14.107). Catalysed by ent-kaurenoic acid monooxygenase: 107844151, 107874876.

[Gibberellin A4/A1 biosynthesis, plants, GA12/GA53 => GA4/GA1 (module M00928, complete in this genome)]
Step 1: Gibberellin A12 <=> Gibberellin A15 open lactone. Gibberellin A12 + 2-Oxoglutarate + Oxygen <=> Gibberellin A15 open lactone + Succinate + CO2 (R06322, EC 1.14.11.12). Catalysed by gibberellin-44 dioxygenase: 107846959, 107854167, 107863364, 107864256.
Step 2: Gibberellin A15 open lactone <=> Gibberellin A24. Gibberellin A15 open lactone + 2-Oxoglutarate + Oxygen <=> Gibberellin A24 + Succinate + CO2 + H2O (R06323, EC 1.14.11.12). Catalysed by gibberellin-44 dioxygenase: 107846959, 107854167, 107863364, 107864256.
Step 3: Gibberellin A24 <=> Gibberellin A9. Gibberellin A24 <=> Gibberellin A9 + CO2 (R06326, EC 1.14.11.12). Catalysed by gibberellin-44 dioxygenase: 107846959, 107854167, 107863364, 107864256.
Step 4: Gibberellin A9 <=> Gibberellin A4. Gibberellin A9 + 2-Oxoglutarate + Oxygen <=> Gibberellin A4 + Succinate + CO2 (R06336, EC 1.14.11.15). Catalysed by gibberellin 3beta-dioxygenase: 107861895, 107872608, 107874814.
Step 5: New starting compound: Gibberellin A53 <=> Gibberellin A44 diacid. Gibberellin A53 + 2-Oxoglutarate + Oxygen <=> Gibberellin A44 diacid + Succinate + CO2 (R05097, EC 1.14.11.12). Catalysed by gibberellin-44 dioxygenase: 107846959, 107854167, 107863364, 107864256.
Step 6: Gibberellin A44 diacid <=> Gibberellin A19. Gibberellin A44 diacid + 2-Oxoglutarate + Oxygen <=> Gibberellin A19 + Succinate + CO2 + H2O (R03806, EC 1.14.11.12). Catalysed by gibberellin-44 dioxygenase: 107846959, 107854167, 107863364, 107864256.
Step 7: Gibberellin A19 <=> Gibberellin A20. Gibberellin A19 + 2 2-Oxoglutarate + 2 Oxygen <=> Gibberellin A20 + 3 CO2 + 2 Succinate + H2O (R03807, EC 1.14.11.12). Catalysed by gibberellin-44 dioxygenase: 107846959, 107854167, 107863364, 107864256.
Step 8: Gibberellin A20 <=> Gibberellin A1. Gibberellin A20 + 2-Oxoglutarate + Oxygen <=> Gibberellin A1 + Succinate + CO2 (R03009, EC 1.14.11.15). Catalysed by gibberellin 3beta-dioxygenase: 107861895, 107872608, 107874814.

[Shikimate pathway, phosphoenolpyruvate + erythrose-4P => chorismate (module M00022, complete in this genome)]
Step 1: Phosphoenolpyruvate + D-Erythrose 4-phosphate <=> 2-Dehydro-3-deoxy-D-arabino-heptonate 7-phosphate. Phosphoenolpyruvate + D-Erythrose 4-phosphate + H2O <=> 2-Dehydro-3-deoxy-D-arabino-heptonate 7-phosphate + Orthophosphate (R01826, EC 2.5.1.54). Catalysed by 3-deoxy-7-phosphoheptulonate synthase: 107840059, 107849503, 107850308, 107867463.
Step 2: 2-Dehydro-3-deoxy-D-arabino-heptonate 7-phosphate <=> 3-Dehydroquinate. 2-Dehydro-3-deoxy-D-arabino-heptonate 7-phosphate <=> 3-Dehydroquinate + Orthophosphate (R03083, EC 4.2.3.4). Catalysed by 3-dehydroquinate synthase: 107859855.
Step 3: 3-Dehydroquinate <=> 3-Dehydroshikimate. 3-Dehydroquinate <=> 3-Dehydroshikimate + H2O (R03084, EC 4.2.1.10). Catalysed by 3-dehydroquinate dehydratase / shikimate dehydrogenase: 107842508, 107845710, 107875208.
Step 4: 3-Dehydroshikimate <=> Shikimate. Shikimate + NADP+ <=> 3-Dehydroshikimate + NADPH + H+ (R02413, EC 1.1.1.25). Catalysed by 3-dehydroquinate dehydratase / shikimate dehydrogenase: 107842508, 107845710, 107875208.
Step 5: Shikimate <=> Shikimate 3-phosphate. ATP + Shikimate <=> ADP + Shikimate 3-phosphate (R02412, EC 2.7.1.71). Catalysed by shikimate kinase: 107851510.
Step 6: Shikimate 3-phosphate <=> 5-O-(1-Carboxyvinyl)-3-phosphoshikimate. Phosphoenolpyruvate + Shikimate 3-phosphate <=> Orthophosphate + 5-O-(1-Carboxyvinyl)-3-phosphoshikimate (R03460, EC 2.5.1.19). Catalysed by 3-phosphoshikimate 1-carboxyvinyltransferase: 107873029.
Step 7: 5-O-(1-Carboxyvinyl)-3-phosphoshikimate <=> Chorismate. 5-O-(1-Carboxyvinyl)-3-phosphoshikimate <=> Chorismate + Orthophosphate (R01714, EC 4.2.3.5). Catalysed by chorismate synthase: 107870324, 107870325.

[Castasterone biosynthesis, plants, campesterol => castasterone (module M00371, complete in this genome)]
Step 1: Campesterol <=> 22alpha-Hydroxy-campesterol. Campesterol + Oxygen + [Reduced NADPH---hemoprotein reductase] <=> 22alpha-Hydroxy-campesterol + [Oxidized NADPH---hemoprotein reductase] + H2O (R07445, EC 1.14.14.178). Catalysed by steroid 22S-hydroxylase: 107859954; steroid 22S-hydroxylase: 107858413, 107877366.
Step 2: 22alpha-Hydroxy-campesterol <=> (22S)-22-Hydroxycampest-4-en-3-one. 22alpha-Hydroxy-campesterol + [Reduced NADPH---hemoprotein reductase] + Oxygen <=> (22S)-22-Hydroxycampest-4-en-3-one + [Oxidized NADPH---hemoprotein reductase] + 2 H2O (R07446, EC 1.14.19.79). Catalysed by 3beta,22alpha-dihydroxysteroid 3-dehydrogenase: 107873297.
Step 3: (22S)-22-Hydroxycampest-4-en-3-one <=> 22alpha-Hydroxy-5alpha-campestan-3-one. (22S)-22-Hydroxycampest-4-en-3-one + NADPH + H+ <=> 22alpha-Hydroxy-5alpha-campestan-3-one + NADP+ (R07447, EC 1.3.1.22). Catalysed by steroid 5-alpha-reductase: 107842109, 107877137, 107877138.
Step 4: 22alpha-Hydroxy-5alpha-campestan-3-one <=> 3-Dehydro-6-deoxoteasterone. 22alpha-Hydroxy-5alpha-campestan-3-one + [Reduced NADPH---hemoprotein reductase] + Oxygen <=> 3-Dehydro-6-deoxoteasterone + [Oxidized NADPH---hemoprotein reductase] + H2O (R07791, EC 1.14.14.147). Catalysed by 3-epi-6-deoxocathasterone 23-monooxygenase: 107860019; 3-epi-6-deoxocathasterone 23-monooxygenase: 107861744.
Step 5: 3-Dehydro-6-deoxoteasterone => 6-Deoxotyphasterol. Reaction R07473. No gene is listed for this step.
Step 6: 6-Deoxotyphasterol <=> 6-Deoxocastasterone. 6-Deoxotyphasterol + NADPH + H+ + Oxygen <=> 6-Deoxocastasterone + NADP+ + H2O (R07474, EC 1.14.-.-). Catalysed by typhasterol/6-deoxotyphasterol 2alpha-hydroxylase: 107861664.
Step 7: 6-Deoxocastasterone <=> 6alpha-Hydroxycastasterone. 6-Deoxocastasterone + Oxygen + [Reduced NADPH---hemoprotein reductase] <=> 6alpha-Hydroxycastasterone + H2O + [Oxidized NADPH---hemoprotein reductase] (R07450, EC 1.14.14.179). Catalysed by brassinosteroid 6-oxygenase: 107860427; brassinosteroid 6-oxygenase / brassinolide synthase: 107861006.
Step 8: 6alpha-Hydroxycastasterone <=> Castasterone. 6alpha-Hydroxycastasterone + Oxygen + [Reduced NADPH---hemoprotein reductase] <=> Castasterone + 2 H2O + [Oxidized NADPH---hemoprotein reductase] (R07451, EC 1.14.14.179). Catalysed by brassinosteroid 6-oxygenase: 107860427; brassinosteroid 6-oxygenase / brassinolide synthase: 107861006.

[C5 isoprenoid biosynthesis, mevalonate pathway (module M00095, complete in this genome)]
Step 1: Acetyl-CoA <=> Acetoacetyl-CoA. 2 Acetyl-CoA <=> CoA + Acetoacetyl-CoA (R00238, EC 2.3.1.16, 2.3.1.9). Catalysed by acetyl-CoA C-acetyltransferase: 107870097, 107878086, 124885390; acetyl-CoA acyltransferase 1: 107842456, 107863083, 107864515.
Step 2: Acetoacetyl-CoA + Acetyl-CoA <=> (S)-3-Hydroxy-3-methylglutaryl-CoA. (S)-3-Hydroxy-3-methylglutaryl-CoA + CoA <=> Acetyl-CoA + H2O + Acetoacetyl-CoA (R01978, EC 2.3.3.10). Catalysed by hydroxymethylglutaryl-CoA synthase: 107851288, 107857412, 107866243.
Step 3: (S)-3-Hydroxy-3-methylglutaryl-CoA <=> (R)-Mevalonate. (R)-Mevalonate + CoA + 2 NADP+ <=> (S)-3-Hydroxy-3-methylglutaryl-CoA + 2 NADPH + 2 H+ (R02082, EC 1.1.1.34). Catalysed by hydroxymethylglutaryl-CoA reductase (NADPH): 107857553, 107859749, 107866760, 107868268.
Step 4: (R)-Mevalonate <=> (R)-5-Phosphomevalonate. ATP + (R)-Mevalonate <=> ADP + (R)-5-Phosphomevalonate (R02245, EC 2.7.1.36). Catalysed by mevalonate kinase: 107839547.
Step 5: (R)-5-Phosphomevalonate <=> (R)-5-Diphosphomevalonate. ATP + (R)-5-Phosphomevalonate <=> ADP + (R)-5-Diphosphomevalonate (R03245, EC 2.7.4.2). Catalysed by phosphomevalonate kinase: 107869556, 107872863.
Step 6: (R)-5-Diphosphomevalonate <=> Isopentenyl diphosphate. ATP + (R)-5-Diphosphomevalonate <=> ADP + Orthophosphate + Isopentenyl diphosphate + CO2 (R01121, EC 4.1.1.33). Catalysed by diphosphomevalonate decarboxylase: 107850997.
Step 7: Isopentenyl diphosphate <=> Dimethylallyl diphosphate. Reaction R01123 (107850585, 107871417, 107871418), as in step 8 of module M00096.

[Tryptophan biosynthesis, chorismate => tryptophan (module M00023, complete in this genome)]
Step 1: Chorismate <=> Anthranilate. Chorismate + Ammonia <=> Anthranilate + Pyruvate + H2O (R00985, EC 4.1.3.27). Catalysed by anthranilate synthase component I: 107858956; anthranilate synthase component II: 107840825. Alternatively: Chorismate + L-Glutamine <=> Anthranilate + Pyruvate + L-Glutamate (R00986, EC 4.1.3.27). Catalysed by anthranilate synthase component I: 107858956; anthranilate synthase component II: 107840825.
Step 2: Anthranilate <=> N-(5-Phospho-D-ribosyl)anthranilate. N-(5-Phospho-D-ribosyl)anthranilate + Diphosphate <=> Anthranilate + 5-Phospho-alpha-D-ribose 1-diphosphate (R01073, EC 2.4.2.18). Catalysed by anthranilate phosphoribosyltransferase: 107861975, 107862538, 107875902.
Step 3: N-(5-Phospho-D-ribosyl)anthranilate <=> 1-(2-Carboxyphenylamino)-1-deoxy-D-ribulose 5-phosphate (R03509, EC 5.3.1.24). Catalysed by phosphoribosylanthranilate isomerase: 107859273.
Step 4: 1-(2-Carboxyphenylamino)-1-deoxy-D-ribulose 5-phosphate <=> Indoleglycerol phosphate. 1-(2-Carboxyphenylamino)-1-deoxy-D-ribulose 5-phosphate <=> Indoleglycerol phosphate + CO2 + H2O (R03508, EC 4.1.1.48). Catalysed by indole-3-glycerol phosphate synthase: 107862615.
Step 5: Indoleglycerol phosphate <=> L-Tryptophan. L-Serine + Indoleglycerol phosphate <=> L-Tryptophan + D-Glyceraldehyde 3-phosphate + H2O (R02722, EC 4.2.1.20). Catalysed by tryptophan synthase alpha chain: 107839528, 124894888; tryptophan synthase beta chain: 107845489, 107845682, 107856308; tryptophan synthase beta chain: 107850964.

[Glyoxylate cycle (module M00012, complete in this genome)]
Step 1: Acetyl-CoA + Oxaloacetate <=> Citrate. Citrate + CoA <=> Acetyl-CoA + H2O + Oxaloacetate (R00351, EC 2.3.3.1). Catalysed by citrate synthase: 107843119, 107855661, 107878469.
Step 2: Citrate <=> cis-Aconitate. Citrate <=> cis-Aconitate + H2O (R01325, EC 4.2.1.3). Catalysed by aconitate hydratase: 107856335, 107878225, 107878229.
Step 3: cis-Aconitate <=> Isocitrate. Isocitrate <=> cis-Aconitate + H2O (R01900, EC 4.2.1.3). Catalysed by aconitate hydratase: 107856335, 107878225, 107878229.
Step 4: Isocitrate <=> Glyoxylate. Isocitrate <=> Succinate + Glyoxylate (R00479, EC 4.1.3.1). Catalysed by isocitrate/methylisocitrate lyase: 107859042, 124900077.
Step 5: Acetyl-CoA + Glyoxylate <=> (S)-Malate. (S)-Malate + CoA <=> Acetyl-CoA + H2O + Glyoxylate (R00472, EC 2.3.3.9). Catalysed by malate synthase: 107862684, 107862685.
Step 6: (S)-Malate <=> Oxaloacetate. (S)-Malate + NAD+ <=> Oxaloacetate + NADH + H+ (R00342, EC 1.1.1.37). Catalysed by malate dehydrogenase: 107844759, 107864181; malate dehydrogenase: 107840119, 107842361, 107858619, 107862248, 107864539, 107878622.

[Threonine biosynthesis, aspartate => homoserine => threonine (module M00018, complete in this genome)]
Step 1: L-Aspartate <=> 4-Phospho-L-aspartate. Reaction R00480 (107838766, 107867926, 107879648), as in step 1 of module M00527.
Step 2: 4-Phospho-L-aspartate <=> L-Aspartate 4-semialdehyde. Reaction R02291 (107838765), as in step 2 of module M00527.
Step 3: L-Aspartate 4-semialdehyde <=> L-Homoserine. L-Homoserine + NAD+ <=> L-Aspartate 4-semialdehyde + NADH + H+ (R01773, EC 1.1.1.3). Catalysed by bifunctional aspartokinase / homoserine dehydrogenase 1: 107867926, 107879648. Alternatively: L-Homoserine + NADP+ <=> L-Aspartate 4-semialdehyde + NADPH + H+ (R01775, EC 1.1.1.3). Catalysed by bifunctional aspartokinase / homoserine dehydrogenase 1: 107867926, 107879648.
Step 4: L-Homoserine <=> O-Phospho-L-homoserine. ATP + L-Homoserine <=> ADP + O-Phospho-L-homoserine (R01771, EC 2.7.1.39). Catalysed by homoserine kinase: 107870410, 124894880.
Step 5: O-Phospho-L-homoserine <=> L-Threonine. O-Phospho-L-homoserine + H2O <=> L-Threonine + Orthophosphate (R01466, EC 4.2.3.1). Catalysed by threonine synthase: 107861704, 107876074.

[Flavanone biosynthesis, phenylalanine => naringenin (module M00137, complete in this genome)]
Step 1: L-Phenylalanine <=> trans-Cinnamate. Reaction R00697 (107843092, 107854291, 107863937, 107871487), as in step 1 of module M00039.
Step 2: trans-Cinnamate <=> 4-Coumarate. Reaction R02253 (107875407), as in step 2 of module M00039.
Step 3: 4-Coumarate <=> p-Coumaroyl-CoA. Reaction R01616 (107845437, 107847568, 107860466, 107862076, 107862691, 107862932, 107868494, 107869755, 107875995, 107877487), as in step 4 of module M00039.
Step 4: p-Coumaroyl-CoA <=> Naringenin chalcone. p-Coumaroyl-CoA + 3 Malonyl-CoA <=> Naringenin chalcone + 4 CoA + 3 CO2 (R01613, EC 2.3.1.74). Catalysed by chalcone synthase: 107849641, 107849805, 107850995, 107850996, 107851498, 107864266, 107871238, 107871256, 107880044.
Step 5: Naringenin chalcone <=> Naringenin. Naringenin <=> Naringenin chalcone (R02446, EC 5.5.1.6). Catalysed by chalcone isomerase: 107852750, 107871144.

[Abscisic acid biosynthesis, plants, 9'-cis-neoxanthin/9-cis-violaxanthin => abscisic acid (module M00372, complete in this genome)]
Step 1: 9'-cis-Neoxanthin <=> Xanthoxin. 9'-cis-Neoxanthin + Oxygen <=> Xanthoxin + C25-Allenic-apo-aldehyde (R06952, EC 1.13.11.51). Catalysed by 9-cis-epoxycarotenoid dioxygenase: 107846808, 107848895, 107852027, 107870081, 107872667.
Step 2: New starting compound: 9-cis-Violaxanthin <=> Xanthoxin. 9-cis-Violaxanthin + Oxygen <=> Xanthoxin + C25-Epoxy-apo-aldehyde (R06953, EC 1.13.11.51). Catalysed by 9-cis-epoxycarotenoid dioxygenase: 107846808, 107848895, 107852027, 107870081, 107872667.
Step 3: Xanthoxin <=> Abscisic aldehyde. Xanthoxin + NAD+ <=> Abscisic aldehyde + NADH + H+ (R06954, EC 1.1.1.288). Catalysed by xanthoxin dehydrogenase: 107855067, 107855068.
Step 4: Abscisic aldehyde <=> Abscisate. Abscisic aldehyde + H2O + Oxygen <=> Abscisate + Hydrogen peroxide (R06957, EC 1.2.3.14). Catalysed by abscisic-aldehyde oxidase: 107847367, 107847503, 107847504, 107847514, 107848222, 107875936, 124888718, 124890242.

[Leucine biosynthesis, 2-oxoisovalerate => 2-oxoisocaproate (module M00432, complete in this genome)]
Step 1: 3-Methyl-2-oxobutanoic acid + Acetyl-CoA <=> alpha-Isopropylmalate. alpha-Isopropylmalate + CoA <=> Acetyl-CoA + 3-Methyl-2-oxobutanoic acid + H2O (R01213, EC 2.3.3.13). Catalysed by 2-isopropylmalate synthase: 107851945, 107873175.
Step 2: alpha-Isopropylmalate <=> (2R,3S)-3-Isopropylmalate. alpha-Isopropylmalate <=> 2-Isopropylmaleate + H2O (R03968, EC 4.2.1.33). Catalysed by 3-isopropylmalate/(R)-2-methylmalate dehydratase large subunit: 107864577, 107868440, 124893901; 3-isopropylmalate/(R)-2-methylmalate dehydratase small subunit: 107872937. Then: (2R,3S)-3-Isopropylmalate <=> 2-Isopropylmaleate + H2O (R04001, EC 4.2.1.33). Catalysed by 3-isopropylmalate/(R)-2-methylmalate dehydratase large subunit: 107864577, 107868440, 124893901; 3-isopropylmalate/(R)-2-methylmalate dehydratase small subunit: 107872937.
Step 3: (2R,3S)-3-Isopropylmalate => 4-Methyl-2-oxopentanoate. (2R,3S)-3-Isopropylmalate + NAD+ <=> (2S)-2-Isopropyl-3-oxosuccinate + NADH + H+ (R04426, EC 1.1.1.85). Catalysed by 3-isopropylmalate dehydrogenase: 107856744. Then: 4-Methyl-2-oxopentanoate + CO2 <=> (2S)-2-Isopropyl-3-oxosuccinate (R01652). Non-enzymatic.

[Melatonin biosynthesis, plants, tryptophan => serotonin => melatonin (module M00936, complete in this genome)]
Step 1: L-Tryptophan <=> Tryptamine. L-Tryptophan <=> Tryptamine + CO2 (R00685, EC 4.1.1.105, 4.1.1.28). Catalysed by aromatic-L-amino-acid/L-tryptophan decarboxylase: 107842494, 107877290, 107878308.
Step 2: Tryptamine <=> Serotonin. Tryptamine + [Reduced NADPH---hemoprotein reductase] + Oxygen <=> Serotonin + [Oxidized NADPH---hemoprotein reductase] + H2O (R12659, EC 1.14.14.186). Catalysed by tryptamine 5-hydroxylase: 107871074, 124890018, 124890034, 124895752, 124895754, 124898987.
Step 3: Serotonin <=> N-Acetylserotonin. Acetyl-CoA + Serotonin <=> CoA + N-Acetylserotonin (R02911, EC 2.3.1.87). Catalysed by aralkylamine N-acetyltransferase: 107845856, 107852754.
Step 4: N-Acetylserotonin <=> Melatonin. S-Adenosyl-L-methionine + N-Acetylserotonin <=> S-Adenosyl-L-homocysteine + Melatonin (R03130, EC 2.1.1.4). Catalysed by caffeic acid 3-O-methyltransferase / acetylserotonin O-methyltransferase / flavone 3'-O-methyltransferase: 107845577, 107862991, 107873006, 107874581, 107874582, 107875336, 124893919; acetylserotonin O-methyltransferase, plant: 107840901, 107842318, 107861205, 124892725.

[Lutein biosynthesis, plants, lycopene => lutein (module M01040, complete in this genome)]
Step 1: Lycopene <=> delta-Carotene (R06963, EC 5.5.1.18). Catalysed by lycopene epsilon-cyclase: 107840923.
Step 2: delta-Carotene <=> alpha-Carotene (R06962, EC 5.5.1.19). Catalysed by lycopene beta-cyclase: 107843894, 107869983.
Step 3: alpha-Carotene <=> Zeinoxanthin. alpha-Carotene + 2 Reduced ferredoxin + H+ + Oxygen <=> Zeinoxanthin + 2 Oxidized ferredoxin + H2O (R07530, EC 1.14.15.24, 1.14.-.-). Catalysed by beta-carotene 3-hydroxylase: 107863219, 107873401; beta-ring hydroxylase: 107850957.
Step 4: Zeinoxanthin <=> Lutein. Zeinoxanthin + [Reduced NADPH---hemoprotein reductase] + Oxygen <=> Lutein + [Oxidized NADPH---hemoprotein reductase] + H2O (R07531, EC 1.14.14.158). Catalysed by carotenoid epsilon hydroxylase: 107843608.

[Xanthophyll cycle (module M01046, complete in this genome)]
Step 1: Violaxanthin <=> Antheraxanthin. Violaxanthin + Ascorbate <=> Antheraxanthin + Dehydroascorbate + H2O (R07178, EC 1.23.5.1). Catalysed by violaxanthin de-epoxidase: 107850430.
Step 2: Antheraxanthin <=> Zeaxanthin. Antheraxanthin + Ascorbate <=> Zeaxanthin + Dehydroascorbate + H2O (R07179, EC 1.23.5.1). Catalysed by violaxanthin de-epoxidase: 107850430.
Step 3: Zeaxanthin <=> Antheraxanthin. Zeaxanthin + 2 Reduced ferredoxin + 2 H+ + Oxygen <=> Antheraxanthin + 2 Oxidized ferredoxin + H2O (R06946, EC 1.14.15.21). Catalysed by zeaxanthin epoxidase: 107860302.
Step 4: Antheraxanthin <=> Violaxanthin. Antheraxanthin + 2 Reduced ferredoxin + 2 H+ + Oxygen <=> Violaxanthin + 2 Oxidized ferredoxin + H2O (R06947, EC 1.14.15.21). Catalysed by zeaxanthin epoxidase: 107860302.

[Zeaxanthin biosynthesis, lycopene => beta-carotene => zeaxanthin (module M01045, complete in this genome)]
Step 1: Lycopene <=> gamma-Carotene (R05341, EC 5.5.1.19). Catalysed by lycopene beta-cyclase: 107843894, 107869983.
Step 2: gamma-Carotene <=> beta-Carotene (R03824, EC 5.5.1.19). Catalysed by lycopene beta-cyclase: 107843894, 107869983.
Step 3: beta-Carotene <=> beta-Cryptoxanthin. beta-Carotene + 2 Reduced ferredoxin + H+ + Oxygen <=> beta-Cryptoxanthin + 2 Oxidized ferredoxin + H2O (R07558, EC 1.14.15.24, 1.14.-.-). Catalysed by beta-carotene 3-hydroxylase: 107863219, 107873401; beta-ring hydroxylase: 107850957.
Step 4: beta-Cryptoxanthin <=> Zeaxanthin. beta-Cryptoxanthin + 2 Reduced ferredoxin + H+ + Oxygen <=> Zeaxanthin + 2 Oxidized ferredoxin + H2O (R07559, EC 1.14.15.24, 1.14.-.-). Catalysed by beta-carotene 3-hydroxylase: 107863219, 107873401; beta-ring hydroxylase: 107850957.

[Ethylene biosynthesis, methionine => ethylene (module M00368, complete in this genome)]
Step 1: L-Methionine <=> S-Adenosyl-L-methionine. Orthophosphate + Diphosphate + S-Adenosyl-L-methionine <=> ATP + L-Methionine + H2O (R00177, EC 2.5.1.6). Catalysed by S-adenosylmethionine synthetase: 107839736, 107843129, 107843579, 107850602.
Step 2: S-Adenosyl-L-methionine <=> 1-Aminocyclopropane-1-carboxylate. S-Adenosyl-L-methionine <=> 1-Aminocyclopropane-1-carboxylate + 5'-Methylthioadenosine (R00179, EC 4.4.1.14). Catalysed by 1-aminocyclopropane-1-carboxylate synthase: 107841837, 107844520, 107861366, 107869470; 1-aminocyclopropane-1-carboxylate synthase 1/2/6: 107839239, 107845014, 107864513, 107864521.
Step 3: 1-Aminocyclopropane-1-carboxylate <=> Ethylene. 1-Aminocyclopropane-1-carboxylate + Ascorbate + Oxygen <=> Ethylene + Cyanide ion + Dehydroascorbate + CO2 + 2 H2O (R07214, EC 1.14.17.4). Catalysed by aminocyclopropanecarboxylate oxidase: 107842189, 107850880, 107853805, 107855271, 107857536, 107859589, 107859634, 107869652.

[C10-C20 isoprenoid biosynthesis, bacteria (module M00364, complete in this genome)]
Step 1: Dimethylallyl diphosphate + Isopentenyl diphosphate <=> Geranyl diphosphate. Dimethylallyl diphosphate + Isopentenyl diphosphate <=> Diphosphate + Geranyl diphosphate (R01658, EC 2.5.1.1). Catalysed by farnesyl diphosphate synthase: 107845583, 107863738; geranylgeranyl diphosphate synthase, type II: 107843186, 107854679, 107854680, 107856323, 107867046, 107870481, 124896063; geranyl diphosphate synthase: 107846355, 107866981.
Step 2: Geranyl diphosphate + Isopentenyl diphosphate <=> trans,trans-Farnesyl diphosphate. Geranyl diphosphate + Isopentenyl diphosphate <=> Diphosphate + trans,trans-Farnesyl diphosphate (R02003, EC 2.5.1.10). Catalysed by farnesyl diphosphate synthase: 107845583, 107863738; geranylgeranyl diphosphate synthase, type II: 107843186, 107854679, 107854680, 107856323, 107867046, 107870481, 124896063.
Step 3: trans,trans-Farnesyl diphosphate + Isopentenyl diphosphate <=> Geranylgeranyl diphosphate. trans,trans-Farnesyl diphosphate + Isopentenyl diphosphate <=> Diphosphate + Geranylgeranyl diphosphate (R02061, EC 2.5.1.29). Catalysed by geranylgeranyl diphosphate synthase, type II: 107843186, 107854679, 107854680, 107856323, 107867046, 107870481, 124896063.

[Tyrosine biosynthesis, chorismate => arogenate => tyrosine (module M00040, complete in this genome)]
Step 1: Chorismate <=> Prephenate (R01715, EC 5.4.99.5). Catalysed by chorismate mutase: 107860495, 107867808.
Step 2: Prephenate <=> L-Arogenate. Oxaloacetate + L-Arogenate <=> L-Aspartate + Prephenate (R01731, EC 2.6.1.78). Catalysed by bifunctional aspartate aminotransferase and glutamate/aspartate-prephenate aminotransferase: 107851006.
Step 3: L-Arogenate <=> L-Tyrosine. L-Arogenate + NADP+ <=> L-Tyrosine + CO2 + NADPH + H+ (R00733, EC 1.3.1.78). Catalysed by arogenate dehydrogenase (NADP+), plant: 107842110, 107856230, 107873327, 107876377.

[Flavonoid biosynthesis, naringenin => pelargonidin (module M00138, complete in this genome)]
Step 1: Naringenin <=> Dihydrokaempferol. Naringenin + 2-Oxoglutarate + Oxygen <=> Dihydrokaempferol + Succinate + CO2 (R02444, EC 1.14.11.9). Catalysed by naringenin 3-dioxygenase: 107859880.
Step 2: Dihydrokaempferol <=> cis-3,4-Leucopelargonidin. cis-3,4-Leucopelargonidin + NADP+ <=> Dihydrokaempferol + NADPH + H+ (R03123, EC 1.1.1.219). Catalysed by bifunctional dihydroflavonol 4-reductase/flavanone 4-reductase: 107860031.
Step 3: cis-3,4-Leucopelargonidin <=> Pelargonidin. cis-3,4-Leucopelargonidin + 2-Oxoglutarate + Oxygen <=> Pelargonidin + Succinate + CO2 + 2 H2O (R04276, EC 1.14.20.4). Catalysed by anthocyanidin synthase: 107866341.

[Cysteine biosynthesis, serine => cysteine (module M00021, complete in this genome)]
Step 1: L-Serine <=> O-Acetyl-L-serine. L-Serine + Acetyl-CoA <=> O-Acetyl-L-serine + CoA (R00586, EC 2.3.1.30). Catalysed by serine O-acetyltransferase: 107840956, 107845759, 107859794, 107878792.
Step 2: O-Acetyl-L-serine + Hydrogen sulfide <=> L-Cysteine. O-Acetyl-L-serine + Hydrogen sulfide <=> L-Cysteine + Acetate (R00897, EC 2.5.1.47). Catalysed by cysteine synthase: 107839482, 107839484, 107855629, 107864096, 107878799; L-3-cyanoalanine synthase/ cysteine synthase: 107839203.

[Plastoquinone biosynthesis, homogentisate + solanesyl-PP => plastoquinol (module M00933, complete in this genome)]
Step 1: Homogentisate + all-trans-Nonaprenyl diphosphate <=> 2-Methyl-6-solanyl-1,4-benzoquinol. Homogentisate + all-trans-Nonaprenyl diphosphate <=> 2-Methyl-6-solanyl-1,4-benzoquinol + Diphosphate + CO2 (R08782, EC 2.5.1.117). Catalysed by homogentisate solanesyltransferase: 107863628.
Step 2: 2-Methyl-6-solanyl-1,4-benzoquinol <=> Plastoquinol-9. S-Adenosyl-L-methionine + 2-Methyl-6-solanyl-1,4-benzoquinol <=> S-Adenosyl-L-homocysteine + Plastoquinol-9 (R10709, EC 2.1.1.295). Catalysed by MPBQ/MSBQ methyltransferase: 107863813, 107868474.

[Siroheme biosynthesis, glutamyl-tRNA => siroheme (module M00846, partly present)]
Step 1: L-Glutamyl-tRNA(Glu) <=> (S)-4-Amino-5-oxopentanoate. Reaction R04109 (107840125, 107867325, 107873966), as in step 2 of module M00121.
Step 2: (S)-4-Amino-5-oxopentanoate <=> 5-Aminolevulinate. Reaction R02272 (107863035), as in step 3 of module M00121.
Step 3: 5-Aminolevulinate <=> Porphobilinogen. Reaction R00036 (107856090), as in step 4 of module M00121.
Step 4: Porphobilinogen <=> Hydroxymethylbilane. Reaction R00084 (107878895), as in step 5 of module M00121.
Step 5: Hydroxymethylbilane <=> Uroporphyrinogen III. Reaction R03165 (107867127), as in step 6 of module M00121.
Step 6: Uroporphyrinogen III <=> Precorrin 2. 2 S-Adenosyl-L-methionine + Uroporphyrinogen III <=> 2 S-Adenosyl-L-homocysteine + Precorrin 2 (R03194, EC 2.1.1.107). Catalysed by uroporphyrin-III C-methyltransferase: 107856759.
Step 7: Precorrin 2 <=> Sirohydrochlorin. Reaction R03947. No gene is listed for this step.
Step 8: Sirohydrochlorin <=> Siroheme. Siroheme + 2 H+ <=> Fe2+ + Sirohydrochlorin (R02864, EC 4.99.1.4). Catalysed by sirohydrochlorin ferrochelatase: 107860669.

[Ornithine-ammonia cycle (module M00978, partly present)]
Step 1: Ammonia <=> L-Glutamine. ATP + L-Glutamate + Ammonia <=> ADP + Orthophosphate + L-Glutamine (R00253, EC 6.3.1.2). Catalysed by glutamine synthetase: 107841845, 107870135, 107870519, 107870965.
Step 2: L-Glutamine <=> Carbamoyl phosphate. 2 ATP + L-Glutamine + HCO3- + H2O <=> 2 ADP + Orthophosphate + L-Glutamate + Carbamoyl phosphate (R00575, EC 6.3.5.5). Catalysed by carbamoyl-phosphate synthase large subunit: 107875422; carbamoyl-phosphate synthase small subunit: 107840967, 107862278.
Step 3: Carbamoyl phosphate <=> L-Citrulline. Carbamoyl phosphate + L-Ornithine <=> Orthophosphate + L-Citrulline (R01398, EC 2.1.3.3). Catalysed by ornithine carbamoyltransferase: 107848903, 107866980.
Step 4: L-Citrulline <=> N-(L-Arginino)succinate. ATP + L-Citrulline + L-Aspartate <=> AMP + Diphosphate + N-(L-Arginino)succinate (R01954, EC 6.3.4.5). Catalysed by argininosuccinate synthase: 107848022.
Step 5: N-(L-Arginino)succinate <=> L-Arginine. N-(L-Arginino)succinate <=> Fumarate + L-Arginine (R01086, EC 4.3.2.1). Catalysed by argininosuccinate lyase: 107867374.
Step 6: L-Arginine <=> CO2 + Ammonia. Reaction R13308. No gene is listed for this step.

[Pantothenate biosynthesis, valine/L-aspartate => pantothenate (module M00119, partly present)]
Step 1: L-Valine <=> 3-Methyl-2-oxobutanoic acid. Reaction R01214 (107851037, 107860159, 107867296), as in step 5 of module M00019.
Step 2: 3-Methyl-2-oxobutanoic acid <=> 2-Dehydropantoate. 5,10-Methylenetetrahydrofolate + 3-Methyl-2-oxobutanoic acid + H2O <=> Tetrahydrofolate + 2-Dehydropantoate (R01226, EC 2.1.2.11). Catalysed by 3-methyl-2-oxobutanoate hydroxymethyltransferase: 107847764.
Step 3: 2-Dehydropantoate <=> (R)-Pantoate. Reaction R02472. No gene is listed for this step.
Step 4: New starting compound: L-Aspartate <=> beta-Alanine. L-Aspartate <=> beta-Alanine + CO2 (R00489, EC 4.1.1.15). Catalysed by glutamate decarboxylase: 107838791, 107850578, 107853724, 107862809.
Step 5: (R)-Pantoate + beta-Alanine <=> Pantothenate. ATP + (R)-Pantoate + beta-Alanine <=> AMP + Diphosphate + Pantothenate (R02473, EC 6.3.2.1). Catalysed by pantoate--beta-alanine ligase: 107839649.

[Trehalose biosynthesis, D-glucose-1P => trehalose (module M00565, partly present)]
Step 1: D-Glucose 1-phosphate <=> ADP-glucose. ATP + D-Glucose 1-phosphate <=> Diphosphate + ADP-glucose (R00948, EC 2.7.7.27). Catalysed by glucose-1-phosphate adenylyltransferase: 107840421, 107841023, 107853748, 107854763, 107861169, 107878514.
Step 2: ADP-glucose <=> Amylose. ADP-glucose + Amylose <=> ADP + Amylose (R02421, EC 2.4.1.21, 2.4.1.242). Catalysed by starch synthase: 107855766, 107859587, 107860138, 107860527, 107863104; granule-bound starch synthase: 107863475.
Step 3: Amylose <=> Starch (R02110, EC 2.4.1.18). Catalysed by 1,4-alpha-glucan branching enzyme: 107854104, 107866797, 107878744.
Step 4: Starch <=> Maltodextrin. Starch + n H2O <=> (n+1) Maltodextrin (R11261, EC 3.2.1.68). Catalysed by isoamylase: 107859319, 107876454, 107878001.
Step 5: Maltodextrin <=> 1-alpha-D-[(1->4)-alpha-D-Glucosyl](n-1)-alpha-D-glucopyranoside. Reaction R01824. No gene is listed for this step.
Step 6: 1-alpha-D-[(1->4)-alpha-D-Glucosyl](n-1)-alpha-D-glucopyranoside <=> alpha,alpha-Trehalose. Reaction R11256. No gene is listed for this step.

[Mugineic acid biosynthesis, methionine => 3-epihydroxymugineic acid (module M00953, partly present)]
Step 1: L-Methionine <=> S-Adenosyl-L-methionine. Reaction R00177 (107839736, 107843129, 107843579, 107850602), as in step 1 of module M00368.
Step 2: S-Adenosyl-L-methionine <=> Nicotianamine. 3 S-Adenosyl-L-methionine <=> 3 5'-Methylthioadenosine + Nicotianamine (R00075, EC 2.5.1.43). Catalysed by nicotianamine synthase: 107839697.
Step 3: Nicotianamine <=> 3''-Deamino-3''-oxonicotianamine. Reaction R07277. No gene is listed for this step.
